EMBL GEMs Streptococcus mitis B6: Alanine and Aspartate Metabolism
Organism: Streptococcus mitis B6
6 reactions and 6 genes.
The model file names no subsystems; reactions are grouped by the subsystem or pathway that their identifiers have in BiGG, VMH, KEGG or MetaCyc, so a group may be only a fragment of its pathway.

1. Alanine racemase (ALAR), EC 5.1.1.1
   L-Alanine ⇌ D-Alanine  (cytosol)
   Genes: YP_003445710.1

2. L-alanine transaminase (ALATA_L), EC 2.6.1.2
   2-Oxoglutarate + L-Alanine ⇌ L-Glutamate + Pyruvate  (cytosol)
   Genes: YP_003445429.1

3. Aspartate transaminase (ASPTA), EC 2.6.1.1
   2-Oxoglutarate + L-Aspartate ⇌ L-Glutamate + Oxaloacetate  (cytosol)
   Genes: YP_003446629.1

4. L-asparaginase (ASNN), EC 3.5.1.38
   L-Asparagine + H2O → L-Aspartate + Ammonium  (cytosol)
   Genes: YP_003445425.1

5. Asparagine synthase (glutamine-hydrolysing) (ASNS1), EC 6.3.5.4
   L-Aspartate + ATP + L-Glutamine + H2O → AMP + L-Asparagine + L-Glutamate + H+ + Diphosphate  (cytosol)
   Genes: YP_003445239.1

6. Asparagine synthetase (ASNS2), EC 6.3.1.1
   L-Aspartate + ATP + Ammonium → AMP + L-Asparagine + H+ + Diphosphate  (cytosol)
   Genes: YP_003445453.1